# Cardiolipin Biosynthesis CL(i-12:0/a-13:0/17:0/i-19:0) (SMP0350518)

Organism: Homo sapiens
Category: Metabolite Pathway / Metabolic

## Summary
Cardiolipin (CL) is an important component of the inner mitochondrial membrane where it constitutes about 20% of the total lipid composition. It is essential for the optimal function of numerous enzymes that are involved in mitochondrial energy metabolism (Wikipedia). Cardiolipin biosynthesis occurs mainly in the mitochondria, but there also exists an alternative synthesis route for CDP-diacylglycerol that takes place in the endoplasmic reticulum. This second route may supplement this pathway. All membrane-localized enzymes are coloured dark green in the image. First, dihydroxyacetone phosphate (or glycerone phosphate) from glycolysis is used by the cytosolic enzyme glycerol-3-phosphate dehydrogenase [NAD(+)] to synthesize sn-glycerol 3-phosphate. Second, the mitochondrial outer membrane enzyme glycerol-3-phosphate acyltransferase esterifies an acyl-group to the sn-1 position of sn-glycerol 3-phosphate to form 1-acyl-sn-glycerol 3-phosphate (lysophosphatidic acid or LPA). Third, the enzyme 1-acyl-sn-glycerol-3-phosphate acyltransferase converts LPA into phosphatidic acid (PA or 1,2-diacyl-sn-glycerol 3-phosphate) by esterifying an acyl-group to the sn-2 position of the glycerol backbone. PA is then transferred to the inner mitochondrial membrane to continue cardiolipin synthesis. Fourth, magnesium-dependent phosphatidate cytidylyltransferase catalyzes the conversion of PA into CDP-diacylglycerol. Fifth, CDP-diacylglycerol--glycerol-3-phosphate 3-phosphatidyltransferase synthesizes phosphatidylglycerophosphate (PGP). Sixth, phosphatidylglycerophosphatase and protein-tyrosine phosphatase dephosphorylates PGP to form phosphatidylglycerol (PG). Last, cardiolipin synthase catalyzes the synthesis of cardiolipin by transferring a phosphatidyl group from a second CDP-diacylglycerol to PG. It requires a divalent metal cation cofactor.

## Reactions among these elements
1. Dihydroxyacetone phosphate + NADH => Glycerol 3-phosphate + NAD; catalysed by Glycerol-3-phosphate dehydrogenase [NAD(+)], cytoplasmic (GPD1)
2. Isododecanoyl-CoA + Glycerol 3-phosphate => Coenzyme A + LysoPA(i-12:0/0:0); catalysed by Glycerol-3-phosphate acyltransferase (GPAM)
3. LysoPA(i-12:0/0:0) + Anteisotridecanoyl-CoA => PA(i-12:0/a-13:0) + Coenzyme A; catalysed by 1-Acyl-sn-glycerol-3-phosphate acyltransferase epsilon (AGPAT5)
4. Cytidine triphosphate + PA(i-12:0/a-13:0) => Pyrophosphate + CDP-DG(i-12:0/a-13:0); catalysed by Phosphatidate cytidylyltransferase 2 (CDS2)
5. CDP-DG(i-12:0/a-13:0) + Glycerol 3-phosphate => PGP(i-12:0/a-13:0) + Cytidine monophosphate; catalysed by CDP-diacylglycerol--glycerol-3-phosphate 3-phosphatidyltransferase, mitochondrial (PGS1)

## Proteins
Glycerol-3-phosphate dehydrogenase [NAD(+)], cytoplasmic (GPD1, P21695); 1-Acyl-sn-glycerol-3-phosphate acyltransferase epsilon (AGPAT5, Q9NUQ2); Phosphatidate cytidylyltransferase 2 (CDS2, O95674); CDP-diacylglycerol--glycerol-3-phosphate 3-phosphatidyltransferase, mitochondrial (PGS1, Q32NB8); Phosphatidylglycerophosphatase and protein-tyrosine phosphatase 1 (PTPMT1, Q8WUK0); Cardiolipin synthase (CRLS1, Q9UJA2); Glycerol-3-phosphate acyltransferase

## Genes in the diagram
GPAM

## Metabolites
Anteisotridecanoyl-CoA; CDP-DG(i-12:0/a-13:0); Coenzyme A; Cytidine monophosphate; Cytidine triphosphate; Dihydroxyacetone phosphate; Glycerol 3-phosphate; Hydrogen Ion; Isododecanoyl-CoA; LysoPA(i-12:0/0:0); NAD; NADH; PA(i-12:0/a-13:0); PG(16:0/16:0); PGP(i-12:0/a-13:0); Phosphate; Pyrophosphate; Water

## References
PMID 16678169, PMID 21173190, PMID 22409430, PMID 16460752, PMID 24549054, PMID 7772607, PMID 14702039, PMID 17974005